Glutathione metabolism in Lactiplantibacillus paraplantarum
Subsystem of Lactobacillus paraplantarum strain CRL 1905 (Tjmoutinho/Lactobacillus), a genome-scale metabolic model of Lactiplantibacillus paraplantarum. It holds 4 reactions and 3 genes.
The model file names no subsystems; reactions are grouped by the subsystem or pathway that their identifiers have in BiGG, VMH, KEGG or MetaCyc, so a group may be only a fragment of its pathway.

reaction | equation | compartment | EC | gene rule | PMID
L-cysteinylglycine dipeptidase | H2O + Cys-Gly <=> Glycine + L-Cysteine | cytosol | 3.4.11.1, 3.4.11.2, 3.4.11.23 | 60520_._4_._peg_._1344 | -
glutathione gamma-glutamylaminopeptidase | L-Glutamate + Cys-Gly => H2O + GSH | cytosol | 2.3.2.2, 3.4.19.13 | - | -
Glutathione:hydrogen-peroxide oxidoreductase | H2O2 + 2 GSH => 2 H2O + Oxidized glutathione | cytosol | 1.11.1.9 | 60520_._4_._peg_._261 or 60520_._4_._peg_._261 | -
Thiosulfate:thiol sulfurtransferase | 2 GSH + H2S2O3 <=> H+ + Sulfite + Oxidized glutathione + H2S | cytosol | 2.8.1.3 | 60520_._4_._peg_._153 | -